AGORA2 Enterococcus faecalis A 3 1: Pentose and glucuronate interconversions
Organism: Enterococcus faecalis A 3 1
6 reactions and 7 genes.

1. L-arabinitol:NADP oxidoreductase (ABTOXy), EC 1.1.1.21
   L-arabinitol + NADP+ ⇌ L-arabinose + H+ + NADPH  (cytosol)
   Genes: WU1_RS06175 or WU1_RS09230
   MetaNetX MNXR757

2. D-mannonate hydrolyase (MNNH), EC 4.2.1.8
   D-Mannonate → 2-Dehydro-3-deoxy-D-gluconate + H2O  (cytosol)
   Genes: WU1_RS17825
   MetaNetX MNXR3617

3. 2-dehydro-3-deoxygluconokinase (DDGLK), EC 2.7.1.178, 2.7.1.45
   2-Dehydro-3-deoxy-D-gluconate + ATP → 2-Dehydro-3-deoxy-D-gluconate 6-phosphate + ADP + H+  (cytosol)
   Genes: WU1_RS05270

4. L-ribulose-5-phosphate 3-epimerase (RB5PE), EC 5.1.3.22, 5.-.-.-
   L-Ribulose 5-phosphate ⇌ L-Xylulose 5-phosphate  (cytosol)
   Genes: 1169246.3.2798_38.peg
   MetaNetX MNXR5347

5. L-ribulose-phosphate 4-epimerase (RBP4E), EC 5.1.3.4
   L-Ribulose 5-phosphate ⇌ D-xylulose 5-phosphate(2-)  (cytosol)
   Genes: WU1_RS09200
   MetaNetX MNXR4588

6. Rhamnulokinase (RMK2), EC 2.7.1.5
   ATP + L-xylulose ⇌ ADP + H+ + L-Xylulose 1-phosphate  (cytosol)
   Genes: WU1_RS05310
   MetaNetX MNXR73818

Genes: WU1_RS06175, WU1_RS09230, WU1_RS05270, WU1_RS17825, 1169246.3.2798_38.peg, WU1_RS09200, WU1_RS05310